One subsystem of filtered-Reactions.tbl (DriesClose/Validation-PaRMMoSaHN), a genome-scale metabolic model of an organism or community that the file does not name: 3 reactions and 1 gene.

- S-Adenosyl-L-methionine + Demethylphylloquinone -> H+ + S-Adenosyl-homocysteine + Vitamin K1 in the cytosol. rxn04674 (EC 2.1.1.163), encoded by MAHDIM_09405.
- S-Adenosyl-L-methionine + 2-Demethylmenaquinol 8 -> H+ + S-Adenosyl-homocysteine + Menaquinol 8 in the cytosol. S-adenosylmethione:2-demthylmenaquinole methyltransferase (menaquinone 8) (EC 2.1.1.163), encoded by MAHDIM_09405.
- S-Adenosyl-L-methionine + 2-[(2E,6E,10E,14E,18E)-3,7,11,15,19,23-hexamethyltetracosa-2,6,10,14,18,22-hexaen-1-yl]naphthalene-1,4-diol -> H+ + S-Adenosyl-homocysteine + Menaquinol6 in the cytosol. RXN-9220 (EC 2.1.1.163), encoded by MAHDIM_09405.

Subsystem: menaquinol-7 biosynthesis